Galactose metabolism in an organism or community that the file does not name
Subsystem of bin15.fa_assembly.RAST.mdl (vicru93/Community-scale-metabolic-modelling-in-AD), a genome-scale metabolic model of an organism or community that the file does not name. It holds 6 reactions and 6 genes.
The model file names no subsystems; reactions are grouped by the subsystem or pathway that their identifiers have in BiGG, VMH, KEGG or MetaCyc, so a group may be only a fragment of its pathway.

1. UTP:D-Tagatose 6-phosphate 1-phosphotransferase (rxn02316_c0), EC 2.7.1.11
   UTP + D-Tagatose 6-phosphate -> UDP + H+ + D-Tagatose 1,6-biphosphate  (cytosol)
   Genes: bin15.fa_assembly.RAST.CDS.1061_mRNA and bin15.fa_assembly.RAST.CDS.1061

2. ATP:D-tagatose-6-phosphate 1-phosphotransferase (rxn02314_c0), EC 2.7.1.144, 2.7.1.56, 2.7.1.11
   ATP + D-Tagatose 6-phosphate <-> ADP + H+ + D-Tagatose 1,6-biphosphate  (cytosol)
   Genes: bin15.fa_assembly.RAST.CDS.1061_mRNA and bin15.fa_assembly.RAST.CDS.1061

3. ITP:D-Tagatose 6-phosphate 1-phosphotransferase (rxn02317_c0), EC 2.7.1.11
   ITP + D-Tagatose 6-phosphate <-> H+ + IDP + D-Tagatose 1,6-biphosphate  (cytosol)
   Genes: bin15.fa_assembly.RAST.CDS.1061_mRNA and bin15.fa_assembly.RAST.CDS.1061

4. CTP:D-Tagatose 6-phosphate 1-phosphotransferase (rxn02315_c0), EC 2.7.1.11
   CTP + D-Tagatose 6-phosphate -> H+ + CDP + D-Tagatose 1,6-biphosphate  (cytosol)
   Genes: bin15.fa_assembly.RAST.CDS.1061_mRNA and bin15.fa_assembly.RAST.CDS.1061

5. N-Acetyl-D-galactosamine 6-phosphate amidohydrolase (rxn03504_c0), EC 3.5.1.25
   H2O + N-Acetyl-D-galactosamine 6-phosphate <-> Acetate + D-Galactosamine 6-phosphate  (cytosol)
   Genes: bin15.fa_assembly.RAST.CDS.612 and bin15.fa_assembly.RAST.CDS.612_mRNA

6. D-galactose 1-epimerase (rxn40368_c0)
   Galactose <-> alpha-D-Galactose  (cytosol)
   Genes: bin15.fa_assembly.RAST.CDS.1089_mRNA and bin15.fa_assembly.RAST.CDS.1089